One subsystem of AGORA 1.03 Lactobacillus hilgardii ATCC 8290, a genome-scale metabolic model of Lactobacillus hilgardii ATCC 8290: 8 reactions and 7 genes.

1. 4-hydroxythreonine-4-phosphate dehydrogenase
   2-Amino-3-oxo-4-phosphonooxybutyrate + H+ -> 3-Amino-2-oxopropyl phosphate + CO2  (cytosol)

2. Erythrose 4-phosphate dehydrogenase, EC 1.2.1.72
   D-Erythrose 4-phosphate + H2O + NAD+ <-> 4-Phospho-D-erythronate + 2 H+ + NADH  (cytosol)
   Genes: 525327.3.peg.1041 or 525327.3.peg.722 or 525327.3.peg.746

3. Pyridoxine biosynthesis glutamine amidotransferase
   Glyceraldehyde 3-phosphate + L-glutamine + D-ribulose 5-phosphate(2-) -> L-glutamate(1-) + 3 H2O + H+ + phosphate + Pyridoxal 5-phosphate  (cytosol)
   Genes: 525327.3.peg.1964

4. O-Phospho-4-hydroxy-L-threonine:2-oxoglutarate aminotransferase, EC 2.6.1.52
   L-glutamate(1-) + 2-Oxo-3-hydroxy-4-phosphobutanoate <-> 2-Oxoglutarate + O-Phospho-4-hydroxy-L-threonine  (cytosol)
   Genes: 525327.3.peg.275

5. 4-Hydroxy-L-threonine synthase, EC 4.2.3, 4.2.3.1
   H2O + O-Phospho-4-hydroxy-L-threonine -> 4-Hydroxy-L-threonine + phosphate  (cytosol)
   Genes: 525327.3.peg.12

6. Pyridoxamine Kinase, EC 2.7.1.35
   ATP + Pyridoxamine -> ADP + H+ + Pyridoxamine 5-phosphate  (cytosol)
   Genes: 525327.3.peg.639

7. Pyridoxal Kinase, EC 2.7.1.35
   ATP + Pyridoxal -> ADP + H+ + Pyridoxal 5-phosphate  (cytosol)
   Genes: 525327.3.peg.639

8. Pyridoxine Kinase, EC 2.7.1.35
   ATP + Pyridoxine -> ADP + H+ + Pyridoxine 5-phosphate  (cytosol)
   Genes: 525327.3.peg.639

Subsystem: Vitamin B6 metabolism